Pentose and glucuronate interconversions in Limosilactobacillus reuteri
Subsystem of Lactobacillus reuteri strain 103o (Tjmoutinho/Lactobacillus), a genome-scale metabolic model of Limosilactobacillus reuteri. It holds 10 reactions and 14 genes.
The model file names no subsystems; reactions are grouped by the subsystem or pathway that their identifiers have in BiGG, VMH, KEGG or MetaCyc, so a group may be only a fragment of its pathway.

reaction | equation | compartment | EC | gene rule | PMID
rxn01114_c: ATP:D-ribulose 5-phosphotransferase | ATP + D-Ribulose <-> ADP + H+ + D-Ribulose5-phosphate | cytosol | 2.7.1.16, 2.7.1.47 | 1598_._346_._peg_._282 or 1598_._346_._peg_._1913 | -
rxn01044_c: D-xylose aldose-ketose-isomerase | Xylose <-> D-Lyxulose | cytosol | 5.3.1.5 | 1598_._346_._peg_._635 or 1598_._346_._peg_._579 | -
rxn01199_c: ATP:D-xylulose 5-phosphotransferase | ATP + D-Lyxulose <-> ADP + H+ + D-Xylulose5-phosphate | cytosol | 2.7.1.17 | 1598_._346_._peg_._636 | -
rxn04082_c: L-ribulose-5-phosphate 4-epimerase | L-ribulose-5-phosphate <-> D-Xylulose5-phosphate | cytosol | 5.1.3.4 | 1598_._346_._peg_._283 | -
rxn00213_c: UTP:alpha-D-glucose-1-phosphate uridylyltransferase | UTP + Glucose-1-phosphate <-> PPi + UDP-glucose | cytosol | 2.7.7.9 | 1598_._346_._peg_._542 | -
rxn01291_c: L-Arabitol:NADP+ 1-oxidoreductase | NADP + L-Lyxitol <-> NADPH + H+ + L-Arabinose | cytosol | 1.1.1.21 | 1598_._346_._peg_._1769 or 1598_._346_._peg_._286 or 1598_._346_._peg_._352 or 1598_._346_._peg_._75 | -
rxn01292_c: L-Arabinose aldose-ketose-isomerase | L-Arabinose <-> L-Ribulose | cytosol | 5.3.1.4 | 1598_._346_._peg_._284 | -
rxn01763_c: ATP:L-ribulose 5-phosphotransferase | ATP + L-Ribulose <-> ADP + H+ + L-ribulose-5-phosphate | cytosol | 2.7.1.16 | 1598_._346_._peg_._282 | -
rxn02321_c: L-ribulose-5-phosphate 3-epimerase | L-ribulose-5-phosphate <-> L-Xylulose 5-phosphate | cytosol | 5.-.-.-, 5.1.3.1, 5.1.3.22 | 1598_._346_._peg_._175 | -
rxn01308_c: L-xylulose 1-phosphate glycolaldehyde-lyase (glycerone-phosphate-forming) | L-Xylulose 1-phosphate <-> Glycerone-phosphate + Glycolaldehyde | cytosol | 4.1.2.19 | 1598_._346_._peg_._2187 | -